Pathway: Acarbose and validamycin biosynthesis - Mycobacterium tuberculosis variant bovis BCG Mexico
KEGG pathway mbm00525
Organism: Mycobacterium tuberculosis variant bovis BCG Mexico (Prokaryotes > Bacteria > Actinomycetota > Mycobacterium)
Derived from the reference map by orthology, which does not show that the pathway is active here.
Class: Metabolism > Biosynthesis of other secondary metabolites

Reactions
- D-Glucose 1-phosphate => dTDP-glucose. dTTP + D-Glucose 1-phosphate <=> Diphosphate + dTDP-glucose (R02328, EC 2.7.7.24). Catalysed by glucose-1-phosphate thymidylyltransferase: rmlA (BCGMEX_0343).
- dTDP-glucose => dTDP-4-oxo-6-deoxy-D-glucose. dTDP-glucose <=> dTDP-4-oxo-6-deoxy-D-glucose + H2O (R06513, EC 4.2.1.46). Catalysed by dTDP-glucose 4,6-dehydratase: rmlB1 (BCGMEX_3527), rfbB (BCGMEX_3847).

Compounds on the reference map, across all species
D-Glucose 1-phosphate; dTDP-glucose; dTDP-4-amino-4,6-dideoxy-D-glucose; Acarbose; dTDP-4-oxo-6-deoxy-D-glucose; Validamycin A; 2-epi-5-epi-Valiolone; 2-epi-5-epi-Valiolone 7-phosphate; 5-epi-Valiolone 7-phosphate; 5-epi-Valiolone; 2-Keto-5-epi-valiolone; Valienone; Valienone 7-phosphate; Salbostatin; Cetoniacytone A; Validoxylamine A; alpha-D-Sedoheptulopyranose 7-phosphate; Acarbose 7IV-phosphate; 5-epi-Valiolol 7-phosphate; 1-epi-Valienol 7-phosphate; 1,7-Diphospho-1-epi-valienol; NDP-1-epi-valienol 7-phosphate; dTDP-acarviose-7-phosphate; 1-epi-Valienol 1-phosphate; NDP-1-epi-valienol; Salbostatin 6'-phosphate; Validamine 7-phosphate; Validone 7-phosphate; Validoxylamine A 7'-phosphate; 2-Amino-5-epi-valiolone; 2-Aminovalienone; Cetoniacytone B; Validamycin B; Valienol 1-phosphate; GDP-valienol; Valienol 7-phosphate

Related pathways
- Pentose phosphate pathway; Amino sugar and nucleotide sugar metabolism
